One subsystem of Clostridium_sp_SS2_1 (ChildrenGutMicrobialGEMs), a genome-scale metabolic model of an organism that the file does not name: 7 reactions.

1. 1-Deoxy-D-xylulose-5-phosphate pyruvate-lyase (carboxylating), EC 2.2.1.7
   H+ + Glyceraldehyde3-phosphate + Pyruvate -> CO2 + 1-deoxy-D-xylulose5-phosphate  (cytosol)

2. ATP:4-amino-5-hydroxymethyl-2-methylpyrimidine 5-phosphotransferase, EC 2.7.1.49
   ATP + Toxopyrimidine <-> ADP + 4-Amino-5-phosphomethyl-2-methylpyrimidine  (cytosol)

3. ATP:4-amino-2-methyl-5-phosphomethylpyrimidine phosphotransferase, EC 2.7.4.7
   ATP + 4-Amino-5-phosphomethyl-2-methylpyrimidine <-> ADP + 4-Amino-2-methyl-5-diphosphomethylpyrimidine  (cytosol)

4. 2-Methyl-4-amino-5-hydroxymethylpyrimidine-diphosphate:4-methyl-5-, EC 2.5.1.3
   H+ + 4-Methyl-5--2-phosphoethyl-thiazole + 4-Amino-2-methyl-5-diphosphomethylpyrimidine <-> PPi + Thiamine phosphate  (cytosol)

5. ATP:thiamin-phosphate phosphotransferase, EC 2.7.4.16
   ATP + Thiamine phosphate <-> ADP + TPP  (cytosol)

6. ATP:thiamin pyrophosphotransferase, EC 2.7.6.2
   ATP + Thiamin <-> AMP + TPP  (cytosol)

7. ATP:4-methyl-5-(2-hydroxyethyl)-thiazole 2-phosphotransferase, EC 2.7.1.50
   ATP + 4-Methyl-5--2-hydroxyethyl-thiazole <-> ADP + 4-Methyl-5--2-phosphoethyl-thiazole  (cytosol)

Subsystem: Thiamine metabolism